One subsystem of iCN718 strain model 470.1311, a genome-scale metabolic model of Acinetobacter baumannii strain 470.1311: 8 reactions and 10 genes.

- L-Alanine + ATP C10H12N5O13P3 + TRNA(Ala) <-> L-Alanyl-tRNA(Ala) + AMP C10H12N5O7P + Diphosphate in the cytosol. Alanyl-tRNA synthetase (EC 6.1.1.7), encoded by ABAYE2595.
- D-Aspartate <-> L-Aspartate in the cytosol. Aspartate racemase (EC 5.1.1.13), encoded by ABAYE1354.
- 2-Oxoglutarate + L-Aspartate <-> L-Glutamate + Oxaloacetate in the cytosol. Aspartate transaminase (EC 2.6.1.1), encoded by ABAYE0951.
- L-Aspartyl-tRNA(Asn) + ATP C10H12N5O13P3 + L-Glutamine + H2O <-> ADP C10H12N5O10P2 + L-Asparaginyl-tRNA(Asn) + L-Glutamate + H+ + Phosphate in the cytosol. Aspartyl-tRNA(Asn) amidotransferase (EC 6.3.5.6), encoded by gatB [ABAYE0697] and ABAYE0698 and ABAYE0699.
- L-Aspartate + ATP C10H12N5O13P3 + TRNA(Asp) -> AMP C10H12N5O7P + L-Aspartyl-tRNA(Asp) + Diphosphate in the cytosol. Aspartyl-tRNA synthetase (EC 6.1.1.12, 6.1.1.23), encoded by ABAYE0588.
- L-Aspartate + ATP C10H12N5O13P3 + L-Glutamine + H2O -> AMP C10H12N5O7P + L-Asparagine + L-Glutamate + H+ + Diphosphate in the cytosol. Asparagine synthase (glutamine-hydrolysing) (EC 6.3.5.4), no gene assigned.
- L-Asparagine + H2O -> L-Aspartate + Ammonium in the cytosol. L-asparaginase (EC 3.5.1.1, 3.5.1.38, 3.5.5.4), encoded by ABAYE3351 or ABAYE2188.
- L-Carnosine + H2O -> Beta-Alanine + L-Histidine in the cytosol. Nalpha-(beta-alanyl)-L-histidine hydrolase IR, encoded by ABAYE1209.

Genes: ABAYE0951, ABAYE0588, ABAYE2595, ABAYE3351, ABAYE2188, ABAYE1354, gatB, ABAYE0698, ABAYE0699, ABAYE1209

Subsystem: Alanine and aspartate metabolism